KBase model GCF_000259255.1: Exchange and demand reactions
Organism: Helicobacter cetorum MIT 00-7128
80 reactions.

Boundary reactions, extracellular space, leaves the system: CO2; Gly-Gln; Deoxyuridine; Succinate; L-Arginine; Gly-Tyr; Deoxycytidine; Gly-Phe; Galactose; L-Serine; Ornithine; Menaquinone 8; ala-L-asp-L; BET; Gly-Leu; Gly-Cys; ala-L-glu-L; L-Lysine; L-Aspartate; D-Methionine; L-Isoleucine; Hg2+; gly-glu-L; Cytidine; Deoxyadenosine; met-L-ala-L; L-Lactate; Nitrite; 2-Demethylmenaquinol 8; L-methionine R-oxide; Ala-His; Adenosine; Deoxyinosine; Deoxyguanosine; Uridine; Gly-Met; Thymidine; L-Leucine; Cys-Gly; Urea; ala-L-Thr-L; Menaquinol 8; Glycolaldehyde; L-Valine; Ala-Gln; Cd2+; Inosine; L-alanylglycine; Ala-Leu; gly-pro-L; L-Methionine S-oxide; L-Glutamate; gly-asp-L; PPi; gly-asn-L; Pb; L-Methionine; L-Proline; 2-Demethylmenaquinone 8.
Boundary reactions, extracellular space, both ways: Fe2+; Co2+; Mg; Cl-; Mn2+; fe3; D-Glucose; NH3; Ni2+; Na+; Phosphate; Zn2+; Ca2+; K+; O2; H+; H2O; Cu2+; Sulfate.
Boundary reactions, cytosol, leaves the system: S-Adenosyl-4-methylthio-2-oxobutanoate; Biomass.